Gut microbiome atlas model msp_0301: Pantothenate and CoA biosynthesis
Organism: Faecalibacterium prausnitzii 1 (metagenomic species pangenome msp_0301)
12 reactions.
The model file names no subsystems; reactions are grouped by the subsystem or pathway that their identifiers have in BiGG, VMH, KEGG or MetaCyc, so a group may be only a fragment of its pathway.

reaction | equation | compartment | EC | gene rule | PMID
rxn00003: 2-Acetolactate pyruvate-lyase (carboxylating) | 2 Pyruvate + H+ => CO2 + ALCTT | cytosol | 2.2.1.6, 4.1.3.18 | - | -
rxn02186: 2,3-Dihydroxy-3-methylbutanoate:NADP+ oxidoreductase (isomerizing) | NADPH + H+ + ALCTT => NADP + 2,3-Dihydroxy-isovalerate | cytosol | 1.1.1.86 | - | -
rxn00898: 2,3-Dihydroxy-3-methylbutanoate hydro-lyase | 2,3-Dihydroxy-isovalerate => H2O + 3-Methyl-2-oxobutanoate | cytosol | 4.2.1.9 | - | -
rxn01790: (R)-Pantoate:NADP+ 2-oxidoreductase | NADPH + H+ + 2-Dehydropantoate => NADP + Pantoate | cytosol | 1.1.1.169 | - | -
rxn02128: ATP:pantothenate 4'-phosphotransferase | ATP + Pantetheine => ADP + Phosphopantetheine | cytosol | 2.7.1.33, 2.7.1.34 | - | -
rxn02175: ATP:pantetheine-4'-phosphate adenylyltransferase | ATP + Phosphopantetheine <=> PPi + Dephospho-CoA | cytosol | 2.7.7.3 | - | -
rxn00100: ATP:dephospho-CoA 3'-phosphotransferase | ATP + Dephospho-CoA => ADP + CoA | cytosol | 2.7.1.24 | - | -
rxn03047: ATP:pantothenate 4'-phosphotransferase | ATP + N-Pantothenoylcysteine <=> ADP + (R)-4'-Phosphopantothenoyl-L-cysteine | cytosol | 2.7.1.33 | - | -
rxn02341: N-[(R)-4'-Phosphopantothenoyl]-L-cysteine carboxy-lyase | H+ + (R)-4'-Phosphopantothenoyl-L-cysteine => CO2 + Phosphopantetheine | cytosol | 4.1.1.36 | - | -
rxn06023: CoA:apo-[acyl-carrier-protein] pantetheinephosphotransferase | CoA + apo-ACP => Adenosine 3-5-bisphosphate + ACP | cytosol | 2.7.8.7 | - | -
rxn12510: ATP:pantothenate 4'-phosphotransferase | ATP + PAN => ADP + 4-phosphopantothenate | cytosol | 2.7.1.33 | - | -
rxn09177: phosphopantothenate-cysteine ligase | CTP + L-Cysteine + 4-phosphopantothenate => PPi + CMP + (R)-4'-Phosphopantothenoyl-L-cysteine | cytosol | 6.3.2.5 | - | -